One subsystem of Generated by homology with MetaCyc database (JunGeng/Microbiota-D3), a genome-scale metabolic model of Ruminococcus sp. 5: 4 reactions and 6 genes.

reaction | equation | compartment | EC | gene rule | PMID
dihydroorotase;dihydrooratase | (S)-dihydroorotate + H2O <=> N-carbamoyl-L-aspartate + H+ | system | 3.5.2.3 | WP_008705497.1 | -
carbamoyl phosphate synthase;carbamoyl-phosphate synthetase;carbamoyl phosphate synthetase;glutamine-dependent carbamoyl-phosphate synthase;carbamoyl-phosphate synthase (glutamine-hydrolysing) | 2 ATP + L-glutamine + hydrogencarbonate + H2O => 2 ADP + carbamoyl phosphate + L-glutamate + 2 H+ + phosphate | system | 6.3.5.5 | WP_008706090.1 or WP_008706091.1 | -
dihydroorotate dehydrogenase | (S)-dihydroorotate + NAD+ => NADH + orotate + H+ | system | 1.3.1.14 | WP_008705490.1 or WP_008705492.1 | -
orotate phosphoribosyltransferase | orotidine 5'-phosphate + diphosphate <=> orotate + 5-phospho-alpha-D-ribose 1-diphosphate | system | 2.4.2.10 | WP_008705489.1 | -

Subsystem: UMP biosynthesis III